One subsystem of AGORA2 Streptococcus pneumoniae GA02506, a genome-scale metabolic model of Streptococcus pneumoniae GA02506, version 2.01: 4 reactions and 2 genes.

1. L-Glutamate 5-Semialdehyde Dehydratase (Spontaneous)
   L-Glutamate 5-semialdehyde → 1-Pyrroline-5-carboxylate + H2O + H+  (cytosol)

2. ornithine carbamoyltransferase, EC 2.1.3.3
   Carbamoyl phosphate + Ornithine ⇌ L-citrulline + H+ + phosphate  (cytosol)
   Genes: 1069626.3.2018_21.peg

3. Ornithine Decarboxylase, EC 4.1.1.17
   H+ + Ornithine → CO2 + Putrescine  (cytosol)

4. Spermidine Synthase, EC 2.5.1.16
   S-Adenosylmethioninamine + Putrescine → 5-Methylthioadenosine + H+ + Spermidine  (cytosol)
   Genes: CN78_RS07195

Subsystem: Urea cycle